AGORA2 Staphylococcus aureus subsp aureus TW20: Thiamine metabolism
Organism: Staphylococcus aureus subsp aureus TW20
9 reactions and 9 genes.

reaction | equation | compartment | EC | gene rule | PMID
tRNA uracil 4-sulfurtransferase | Adenylyl-[ThiS protein] + S-sulfanylcysteine-[IscS protein] + NADPH <-> AMP + HS-[IscS protein] + NADP+ + Thiocarboxy-[ThiS protein] | cytosol | - | 663951.4.1827_21.peg | -
thiazole phosphate synthesis | ATP + L-cysteine + 1-deoxy-D-xylulose 5-phosphate + L-tyrosine -> 4-Hydroxy-benzyl alcohol + 4-Methyl-5-(2-phosphoethyl)-thiazole + L-alanine + AMP + CO2 + H2O + H+ + Diphosphate | cytosol | - | unknown gene and SATW20_RS08705 and unknown genes | -
thiamine-phosphate diphosphorylase | 2-Methyl-4-amino-5-hydroxymethylpyrimidine diphosphate + 4-Methyl-5-(2-phosphoethyl)-thiazole + H+ -> Diphosphate + Thiamin monophosphate | cytosol | 2.5.1.3 | SATW20_RS12180 | -
Thiamine-phosphate diphosphorylase | 2-Methyl-4-amino-5-hydroxymethylpyrimidine diphosphate + 4-Methyl-5-[2-(phosphonooxy)ethyl]-1,3-thiazole-2-carboxylate + 2 H+ <-> CO2 + Diphosphate + Thiamin monophosphate | cytosol | - | 663951.4.2365_5.peg | -
Thiamin Pyrophosphokinase (Ec 2.7.6.2) | ATP + Thiamin -> AMP + H+ + Thiamine diphosphate | cytosol | 2.7.6.2 | SATW20_RS06535 | -
thiaminase | H2O + Thiamin -> 4-Amino-5-hydroxymethyl-2-methylpyrimidine + 4-Methyl-5-(2-hydroxyethyl)-thiazole + H+ | cytosol | 3.5.99.2 | SATW20_RS12195 | -
hydroxymethylpyrimidine kinase (ATP) | 4-Amino-5-hydroxymethyl-2-methylpyrimidine + ATP -> 4-Amino-2-methyl-5-phosphomethylpyrimidine + ADP + H+ | cytosol | 2.7.1.49 | SATW20_RS12190 | -
phosphomethylpyrimidine kinase | 4-Amino-2-methyl-5-phosphomethylpyrimidine + ATP -> 2-Methyl-4-amino-5-hydroxymethylpyrimidine diphosphate + ADP | cytosol | 2.7.4.7 | 663951.4.2367_18.peg | -
hydroxyethylthiazole kinase | 4-Methyl-5-(2-hydroxyethyl)-thiazole + ATP -> 4-Methyl-5-(2-phosphoethyl)-thiazole + ADP + H+ | cytosol | 2.7.1.50 | SATW20_RS12185 | -